gluconeogenesis II (Methanobacterium thermoautotrophicum) in Streptococcus vestibularis ATCC 49124
Subsystem of Generated by homology with MetaCyc database (JunGeng/Microbiota-D3), a genome-scale metabolic model of Streptococcus vestibularis ATCC 49124. It holds 7 reactions and 7 genes.

reaction | equation | compartment | EC | gene rule | PMID
fructose-bisphosphate aldolase;fructose-1,6-bisphosphate aldolase;D-fructose-1,6-bisphosphate D-glyceraldehyde-3-phosphate-lyase (glycerone-phosphate-forming);fructose bisphosphate aldolase;D-fructose 1,6-bisphosphate aldolase | beta-D-fructose 1,6-bisphosphate <-> glycerone phosphate + D-glyceraldehyde 3-phosphate | system | 4.1.2.13 | WP_003092040.1 | -
triose phosphate isomerase;D-glyceraldehyde-3-phosphate aldose-ketose-isomerase;triosephosphate isomerase;triose-phosphate isomerase | D-glyceraldehyde 3-phosphate <-> glycerone phosphate | system | 5.3.1.1 | tpiA | -
enolase;phosphoglycerate enolase;phosphopyruvate hydratase | 2-phospho-D-glycerate <-> phosphoenolpyruvate + H2O | system | 4.2.1.11 | eno | -
pyruvate kinase | ADP + phosphoenolpyruvate + H+ -> ATP + pyruvate | system | 2.7.1.40 | WP_003092634.1 | -
pyruvate carboxylase | ATP + hydrogencarbonate + pyruvate -> ADP + oxaloacetate + H+ + phosphate | system | 6.4.1.1 | WP_003095475.1 | -
phosphoenolpyruvate carboxylase | hydrogencarbonate + phosphoenolpyruvate -> oxaloacetate + phosphate | system | 4.1.1.31 | WP_003094056.1 | -
phosphohexose isomerase;phosphoglucose isomerase;glucose-6-phosphate isomerase;Glucose-6-phosphate isomerase;glucose 6-phosphate isomerase | D-glucose-6-phosphate <-> beta-D-fructofuranose 6-phosphate | system | 5.3.1.9 | WP_003098105.1 | -